Glutamate metabolism in Escherichia coli P0299483 1
Subsystem of AGORA2 Escherichia coli P0299483 1, a genome-scale metabolic model of Escherichia coli P0299483 1, version 2.01. It holds 11 reactions and 21 genes.

reaction | equation | compartment | EC | gene rule | PMID
GLUR: glutamate racemase | D-Glutamate <-> L-glutamate | cytosol | 5.1.1.3 | 1125648.3.4569.peg | -
ABTAr: 4-aminobutyrate transaminase | 4-Aminobutanoate + 2-Oxoglutarate <-> L-glutamate + Succinic semialdehyde | cytosol | 2.6.1.19 | ECP02994831_RS08145 or ECP02994831_RS16020 or ECP02994831_RS26940 | -
ALATA_L: L-Alanine Transaminase | 2-Oxoglutarate + L-alanine <-> L-glutamate + Pyruvate | cytosol | 2.6.1.2 | 1125648.3.2573.peg | -
GLNS: Glutamine Synthetase | ATP + L-glutamate + Ammonium -> ADP + L-glutamine + H+ + phosphate | cytosol | 6.3.1.2 | 1125648.3.4460_18.peg | -
GLUN: glutaminase | L-glutamine + H2O -> L-glutamate + Ammonium | cytosol | 1.4.1.13, 1.4.7.1, 3.5.1.2, 3.5.1.38, 4.3.3.6, 6.3.4.2, 6.3.5.2, 6.3.5.4, 6.3.5.5 | 1125648.3.1788.peg or 1125648.3.705.peg | -
GLUDC: Glutamate Decarboxylase | L-glutamate + H+ -> 4-Aminobutanoate + CO2 | cytosol | 4.1.1.15 | ECP02994831_RS20690 or ECP02994831_RS09010 or ECP02994831_RS20695 or ECP02994831_RS09090 | -
GLUDy: glutamate dehydrogenase (NADP) | L-glutamate + H2O + NADP+ <-> 2-Oxoglutarate + H+ + NADPH + Ammonium | cytosol | 1.4.1.4 | 1125648.3.2002_8.peg | -
GLUOX: L-Glutamate:NADP+ oxidoreductase (transaminating) | 2 L-glutamate + NADP+ <-> 2-Oxoglutarate + L-glutamine + H+ + NADPH | cytosol | 1.4.1.13 | ECP02994831_RS19290 and (ECP02994831_RS19295 or ECP02994831_RS15710) | -
GLUSx: glutamate synthase (NADH2) | 2-Oxoglutarate + L-glutamine + H+ + NADH -> 2 L-glutamate + NAD+ | cytosol | 1.4.1.13 | 1125648.3.2898_2.peg or 1125648.3.3361_2.peg or 1125648.3.3762_1.peg or 1125648.3.3763_2.peg | -
P5CD: 1-pyrroline-5-carboxylate dehydrogenase | 1-Pyrroline-5-carboxylate + 2 H2O + NAD+ -> L-glutamate + H+ + NADH | cytosol | 1.5.1.12 | ECP02994831_RS06660 | -
PUTA3: 1-pyrroline-5-carboxylate dehydrogenase | L-Glutamate 5-semialdehyde + H2O + NAD+ -> L-glutamate + 2 H+ + NADH | cytosol | 1.5.1.12 | ECP02994831_RS06660 | -